Transport in an organism or community that the file does not name (part 8 of 33)
Subsystem of ecModel_batch of yeastGEM (broke-why/cell_factory_design_tutorials), a genome-scale metabolic model of an organism or community that the file does not name. It holds 4745 reactions and 582 genes.
The model file names no subsystems; reactions are grouped by the subsystem or pathway that their identifiers have in BiGG, VMH, KEGG or MetaCyc, so a group may be only a fragment of its pathway.

- AMP [peroxisome] + decanoyl-CoA [peroxisome] + diphosphate [peroxisome] + 0.00079271 prot_P39518 [cytoplasm] => ATP [peroxisome] + coenzyme A [peroxisome] + decanoate [peroxisome]. fatty-acid--CoA ligase (decanoate) (reversible) (No1), encoded by FAA2.
- decanoate [cytoplasm] => decanoate [extracellular]. decanoate (n-C10:0) transport (reversible), no gene assigned.
- decanoate [extracellular] => decanoate [cytoplasm]. decanoate (n-C10:0) transport, no gene assigned.
- H2O [peroxisome] + lauroyl-CoA [peroxisome] + 2.7421e-05 prot_P41903 [cytoplasm] => coenzyme A [peroxisome] + H+ [peroxisome] + laurate [peroxisome]. peroxisomal acyl-CoA thioesterase (No1), encoded by TES1.
- laurate [peroxisome] => laurate [cytoplasm]. fatty acid transport (reversible), encoded by PXA2 and PXA1.
- laurate [cytoplasm] => laurate [peroxisome]. fatty acid transport, encoded by PXA2 and PXA1.
- ATP [peroxisome] + coenzyme A [peroxisome] + laurate [peroxisome] + 0.0095785 prot_P39518 [cytoplasm] => AMP [peroxisome] + diphosphate [peroxisome] + lauroyl-CoA [peroxisome]. fatty-acid--CoA ligase (dodecanoate) (No1), encoded by FAA2.
- AMP [peroxisome] + diphosphate [peroxisome] + lauroyl-CoA [peroxisome] + 0.00079271 prot_P39518 [cytoplasm] => ATP [peroxisome] + coenzyme A [peroxisome] + laurate [peroxisome]. fatty-acid--CoA ligase (dodecanoate) (reversible) (No1), encoded by FAA2.
- laurate [cytoplasm] => laurate [endoplasmic reticulum membrane]. laurate transport, cytoplasm-ER membrane, no gene assigned.
- laurate [endoplasmic reticulum membrane] => laurate [lipid particle]. laurate transport, ER membrane-lipid particle, no gene assigned.
- laurate [lipid particle] => laurate [endoplasmic reticulum membrane]. laurate transport, ER membrane-lipid particle (reversible), no gene assigned.
- laurate [endoplasmic reticulum membrane] => laurate [cytoplasm]. laurate transport, cytoplasm-ER membrane (reversible), no gene assigned.
- laurate [cytoplasm] => laurate [extracellular]. laurate (n-C12:0) transport (reversible), no gene assigned.
- laurate [extracellular] => laurate [cytoplasm]. laurate (n-C12:0) transport, no gene assigned.
- coenzyme A [endoplasmic reticulum membrane] + ATP [endoplasmic reticulum membrane] + laurate [endoplasmic reticulum membrane] + 0.0095785 prot_P30624 [cytoplasm] => lauroyl-CoA [endoplasmic reticulum membrane] + AMP [endoplasmic reticulum membrane] + diphosphate [endoplasmic reticulum membrane]. fatty-acid--CoA ligase (dodecanoate), ER membrane (No1), encoded by FAA1.
- lauroyl-CoA [endoplasmic reticulum membrane] => lauroyl-CoA [cytoplasm]. lauroyl-CoA transport, cytoplasm-ER membrane (reversible), no gene assigned.
- ATP [cytoplasm] + H2O [cytoplasm] + lauroyl-CoA [cytoplasm] => ADP [cytoplasm] + H+ [cytoplasm] + lauroyl-CoA [peroxisome] + phosphate [cytoplasm]. fatty acyl-CoA transport via ABC system (C12:0), encoded by PXA2 and PXA1.
- lauroyl-CoA [cytoplasm] => lauroyl-CoA [endoplasmic reticulum membrane]. lauroyl-CoA transport, cytoplasm-ER membrane, no gene assigned.
- lauroyl-CoA [endoplasmic reticulum membrane] + malonyl-CoA [endoplasmic reticulum membrane] + H+ [endoplasmic reticulum membrane] + 0.00010288 prot_P39540 [cytoplasm] => carbon dioxide [endoplasmic reticulum membrane] + coenzyme A [endoplasmic reticulum membrane] + 3-oxotetradecanoyl-CoA [endoplasmic reticulum membrane]. elongase I (3-oxotetradecanoyl-CoA) (No1), encoded by ELO1.
- H+ [endoplasmic reticulum membrane] + 3-oxotetradecanoyl-CoA [endoplasmic reticulum membrane] + NADPH [endoplasmic reticulum membrane] + 2.3641e-06 prot_P38286 [cytoplasm] => NADP(+) [endoplasmic reticulum membrane] + (S)-3-hydroxytetradecanoyl-CoA [endoplasmic reticulum membrane]. B-ketoacyl-CoA reductase ((S)-3-hydroxytetradecanoyl-CoA) (No1), encoded by IFA38.
- NADP(+) [endoplasmic reticulum membrane] => NADP(+) [cytoplasm]. NADP(+) transport, cytoplasm-ER membrane (reversible), no gene assigned.
- NADP(+) [cytoplasm] => NADP(+) [endoplasmic reticulum]. NADP(+) transport, no gene assigned.
- NADP(+) [endoplasmic reticulum] => NADP(+) [cytoplasm]. NADP(+) transport (reversible), no gene assigned.
- NADP(+) [cytoplasm] => NADP(+) [endoplasmic reticulum membrane]. NADP(+) transport, cytoplasm-ER membrane, no gene assigned.
- NADP(+) [cytoplasm] => NADP(+) [lipid particle]. NADP(+) transport, cytoplasm-lipid particle, no gene assigned.
- NADP(+) [lipid particle] => NADP(+) [cytoplasm]. NADP(+) transport, cytoplasm-lipid particle (reversible), no gene assigned.
- H+ [cytoplasm] + 2 iron(2+) [cytoplasm] + NADP(+) [cytoplasm] + 0.00013889 prot_Q12473 [cytoplasm] => NADPH [cytoplasm] + 2 iron(3+) [vacuole]. Fe(II):NADP+ oxidoreductase (reversible) (No1), encoded by FRE6.
- NADPH [cytoplasm] + 2 iron(3+) [vacuole] + 0.00013889 prot_Q12473 [cytoplasm] => H+ [cytoplasm] + 2 iron(2+) [cytoplasm] + NADP(+) [cytoplasm]. Fe(II):NADP+ oxidoreductase (No1), encoded by FRE6.
- iron(2+) [cytoplasm] => iron(2+) [mitochondrion]. iron (II) transport, encoded by MRS3 or MRS4.
- iron(2+) [mitochondrion] + protoporphyrin [mitochondrion] + 0.00092593 prot_P16622 [cytoplasm] => ferroheme b [mitochondrion] + 2 H+ [mitochondrion]. ferrochelatase (No1), encoded by HEM15.
- farnesyl diphosphate [mitochondrion] + ferroheme b [mitochondrion] + H2O [mitochondrion] + 8.4175e-05 prot_P21592 [cytoplasm] => diphosphate [mitochondrion] + heme o [mitochondrion]. Heme O synthase (No1), encoded by COX10.
- 4 H+ [mitochondrion] + 4 iron(2+) [mitochondrion] + oxygen [mitochondrion] + 0.00012626 prot_Q07540 [cytoplasm] => 2 H2O [mitochondrion] + 4 iron(3+) [mitochondrion]. Fe(II):oxygen oxidoreductase; Fe2+:oxygen oxidoreductase (No1), encoded by YFH1.
- 2 H2O [mitochondrion] + 4 iron(3+) [mitochondrion] + 0.00012626 prot_Q07540 [cytoplasm] => 4 H+ [mitochondrion] + 4 iron(2+) [mitochondrion] + oxygen [mitochondrion]. Fe(II):oxygen oxidoreductase; Fe2+:oxygen oxidoreductase (reversible) (No1), encoded by YFH1.
- (S)-3-hydroxytetradecanoyl-CoA [endoplasmic reticulum membrane] + 2.9551e-10 prot_P40857 [cytoplasm] => H2O [endoplasmic reticulum membrane] + trans-tetradec-2-enoyl-CoA [endoplasmic reticulum membrane]. B-hydroxyacyl-CoA dehydratase (trans-tetradec-2-enoyl-CoA) (No1), encoded by PHS1.
- H+ [endoplasmic reticulum membrane] + NADPH [endoplasmic reticulum membrane] + trans-tetradec-2-enoyl-CoA [endoplasmic reticulum membrane] + 0.0064599 prot_Q99190 [cytoplasm] => myristoyl-CoA [endoplasmic reticulum membrane] + NADP(+) [endoplasmic reticulum membrane]. trans-2-enoyl-CoA reductase (n-C14:0CoA) (No1), encoded by TSC13.
- myristoyl-CoA [endoplasmic reticulum membrane] => myristoyl-CoA [cytoplasm]. myristoyl-CoA transport, cytoplasm-ER membrane (reversible), no gene assigned.
- ATP [cytoplasm] + H2O [cytoplasm] + myristoyl-CoA [cytoplasm] => ADP [cytoplasm] + H+ [cytoplasm] + myristoyl-CoA [peroxisome] + phosphate [cytoplasm]. fatty acyl-CoA transport via ABC system (C14:0), encoded by PXA2 and PXA1.
- H2O [peroxisome] + myristoyl-CoA [peroxisome] + 3.1214e-06 prot_P41903 [cytoplasm] => coenzyme A [peroxisome] + H+ [peroxisome] + myristate [peroxisome]. peroxisomal acyl-CoA thioesterase (No1), encoded by TES1.
- myristate [peroxisome] => myristate [cytoplasm]. fatty acid transport (reversible), encoded by PXA2 and PXA1.
- myristate [cytoplasm] => myristate [peroxisome]. fatty acid transport, encoded by PXA2 and PXA1.
- ATP [peroxisome] + coenzyme A [peroxisome] + myristate [peroxisome] + 0.0095785 prot_P39518 [cytoplasm] => AMP [peroxisome] + diphosphate [peroxisome] + myristoyl-CoA [peroxisome]. fatty-acid--CoA ligase (tetradecanoate) (No1), encoded by FAA2.
- AMP [peroxisome] + diphosphate [peroxisome] + myristoyl-CoA [peroxisome] + 0.00079271 prot_P39518 [cytoplasm] => ATP [peroxisome] + coenzyme A [peroxisome] + myristate [peroxisome]. fatty-acid--CoA ligase (tetradecanoate) (reversible) (No1), encoded by FAA2.
- myristate [cytoplasm] => myristate [endoplasmic reticulum membrane]. myristate transport, cytoplasm-ER membrane, no gene assigned.
- myristate [endoplasmic reticulum membrane] => myristate [lipid particle]. myristate transport, ER membrane-lipid particle, no gene assigned.
- myristate [lipid particle] => myristate [endoplasmic reticulum membrane]. myristate transport, ER membrane-lipid particle (reversible), no gene assigned.
- myristate [endoplasmic reticulum membrane] => myristate [cytoplasm]. myristate transport, cytoplasm-ER membrane (reversible), no gene assigned.
- myristate [cytoplasm] => myristate [extracellular]. myristate (n-C14:0) transport (reversible), no gene assigned.
- myristate [extracellular] => myristate [cytoplasm]. myristate (n-C14:0) transport, no gene assigned.
- myristoyl-CoA [cytoplasm] => myristoyl-CoA [endoplasmic reticulum membrane]. myristoyl-CoA transport, cytoplasm-ER membrane, no gene assigned.
- malonyl-CoA [endoplasmic reticulum membrane] + H+ [endoplasmic reticulum membrane] + myristoyl-CoA [endoplasmic reticulum membrane] + 2.0129e-05 prot_P39540 [cytoplasm] => carbon dioxide [endoplasmic reticulum membrane] + coenzyme A [endoplasmic reticulum membrane] + 3-oxopalmitoyl-CoA [endoplasmic reticulum membrane]. elongase I (3-oxopalmitoyl-CoA) (No1), encoded by ELO1.
- H+ [endoplasmic reticulum membrane] + 3-oxopalmitoyl-CoA [endoplasmic reticulum membrane] + NADPH [endoplasmic reticulum membrane] + 2.3641e-06 prot_P38286 [cytoplasm] => NADP(+) [endoplasmic reticulum membrane] + (S)-3-hydroxypalmitoyl-CoA [endoplasmic reticulum membrane]. B-ketoacyl-CoA reductase ((S)-3-hydroxypalmitoyl-CoA) (No1), encoded by IFA38.
- (S)-3-hydroxypalmitoyl-CoA [endoplasmic reticulum membrane] + 2.9551e-10 prot_P40857 [cytoplasm] => H2O [endoplasmic reticulum membrane] + trans-hexadec-2-enoyl-CoA [endoplasmic reticulum membrane]. B-hydroxyacyl-CoA dehydratase (trans-hexadec-2-enoyl-CoA) (No1), encoded by PHS1.
- H+ [endoplasmic reticulum membrane] + NADPH [endoplasmic reticulum membrane] + trans-hexadec-2-enoyl-CoA [endoplasmic reticulum membrane] + 0.0064599 prot_Q99190 [cytoplasm] => palmitoyl-CoA [endoplasmic reticulum membrane] + NADP(+) [endoplasmic reticulum membrane]. trans-2-enoyl-CoA reductase (n-C16:0CoA) (No1), encoded by TSC13.
- palmitoyl-CoA [endoplasmic reticulum membrane] => palmitoyl-CoA [cytoplasm]. palmitoyl-CoA transport, cytoplasm-ER membrane (reversible), no gene assigned.
- ATP [cytoplasm] + H2O [cytoplasm] + palmitoyl-CoA [cytoplasm] => ADP [cytoplasm] + H+ [cytoplasm] + palmitoyl-CoA [peroxisome] + phosphate [cytoplasm]. fatty acyl-CoA transport via ABC system (C16:0), encoded by PXA2 and PXA1.
- H2O [peroxisome] + palmitoyl-CoA [peroxisome] + 0.0075075 prot_P41903 [cytoplasm] => coenzyme A [peroxisome] + H+ [peroxisome] + palmitate [peroxisome]. peroxisomal acyl-CoA thioesterase (No1), encoded by TES1.
- palmitate [peroxisome] => palmitate [cytoplasm]. fatty acid transport (reversible), encoded by PXA2 and PXA1.
- palmitate [cytoplasm] => palmitate [peroxisome]. fatty acid transport, encoded by PXA2 and PXA1.
- ATP [peroxisome] + coenzyme A [peroxisome] + palmitate [peroxisome] + 0.0095785 prot_P39518 [cytoplasm] => AMP [peroxisome] + diphosphate [peroxisome] + palmitoyl-CoA [peroxisome]. fatty-acid--CoA ligase (hexadecanoate) (No1), encoded by FAA2.
- AMP [peroxisome] + diphosphate [peroxisome] + palmitoyl-CoA [peroxisome] + 0.00079271 prot_P39518 [cytoplasm] => ATP [peroxisome] + coenzyme A [peroxisome] + palmitate [peroxisome]. fatty-acid--CoA ligase (hexadecanoate) (reversible) (No1), encoded by FAA2.
- palmitate [cytoplasm] => palmitate [endoplasmic reticulum membrane]. palmitate transport, cytoplasm-ER membrane, no gene assigned.
- palmitate [endoplasmic reticulum membrane] => palmitate [cytoplasm]. palmitate transport, cytoplasm-ER membrane (reversible), no gene assigned.
- palmitate [cytoplasm] => palmitate [lipid particle]. hexadecanoate (n-C16:0) transport, cytoplasm-lipid particle, no gene assigned.
- palmitate [lipid particle] => palmitate [cytoplasm]. hexadecanoate (n-C16:0) transport, cytoplasm-lipid particle (reversible), no gene assigned.
- palmitate [cytoplasm] => palmitate [extracellular]. hexadecanoate (n-C16:0) transport (reversible), no gene assigned.
- palmitate [extracellular] => palmitate [cytoplasm]. hexadecanoate (n-C16:0) transport, no gene assigned.
- palmitate [cytoplasm] => palmitate [cell envelope]. palmitate transport, cell envelope-cytoplasm (reversible), no gene assigned.
- palmitate [cell envelope] => palmitate [cytoplasm]. palmitate transport, cell envelope-cytoplasm, no gene assigned.
- palmitate [cytoplasm] => palmitate [mitochondrial membrane]. palmitate transport, mitochondrial membrane-cytoplasm (reversible), no gene assigned.
- palmitate [mitochondrial membrane] => palmitate [cytoplasm]. palmitate transport, mitochondrial membrane-cytoplasm, no gene assigned.
- palmitoyl-CoA [cytoplasm] => palmitoyl-CoA [endoplasmic reticulum]. palmitoyl-CoA transport, no gene assigned.
- palmitoyl-CoA [endoplasmic reticulum] => palmitoyl-CoA [cytoplasm]. palmitoyl-CoA transport (reversible), no gene assigned.
- palmitoyl-CoA [cytoplasm] => palmitoyl-CoA [endoplasmic reticulum membrane]. palmitoyl-CoA transport, cytoplasm-ER membrane, no gene assigned.
- malonyl-CoA [endoplasmic reticulum membrane] + H+ [endoplasmic reticulum membrane] + palmitoyl-CoA [endoplasmic reticulum membrane] + 0.00010288 prot_P25358 [cytoplasm] => carbon dioxide [endoplasmic reticulum membrane] + coenzyme A [endoplasmic reticulum membrane] + 3-oxooctadecanoyl-CoA [endoplasmic reticulum membrane]. elongase II (3-oxooctadecanoyl-CoA) (No1), encoded by ELO2.
- H+ [endoplasmic reticulum membrane] + 3-oxooctadecanoyl-CoA [endoplasmic reticulum membrane] + NADPH [endoplasmic reticulum membrane] + 2.3641e-06 prot_P38286 [cytoplasm] => NADP(+) [endoplasmic reticulum membrane] + 3-hydroxyoctadecanoyl-CoA [endoplasmic reticulum membrane]. B-ketoacyl-CoA reductase (3-hydroxyoctadecanoyl-CoA) (No1), encoded by IFA38.
- 3-hydroxyoctadecanoyl-CoA [endoplasmic reticulum membrane] + 2.9551e-10 prot_P40857 [cytoplasm] => H2O [endoplasmic reticulum membrane] + trans-octadec-2-enoyl-CoA [endoplasmic reticulum membrane]. B-hydroxyacyl-CoA dehydratase (trans-octadec-2-enoyl-CoA) (No1), encoded by PHS1.
- H+ [endoplasmic reticulum membrane] + NADPH [endoplasmic reticulum membrane] + trans-octadec-2-enoyl-CoA [endoplasmic reticulum membrane] + 0.0064599 prot_Q99190 [cytoplasm] => stearoyl-CoA [endoplasmic reticulum membrane] + NADP(+) [endoplasmic reticulum membrane]. trans-2-enoyl-CoA reductase (n-C18:0CoA) (No1), encoded by TSC13.
- stearoyl-CoA [endoplasmic reticulum membrane] => stearoyl-CoA [cytoplasm]. stearoyl-CoA transport, cytoplasm-ER membrane (reversible), no gene assigned.
- ATP [cytoplasm] + H2O [cytoplasm] + stearoyl-CoA [cytoplasm] => ADP [cytoplasm] + H+ [cytoplasm] + phosphate [cytoplasm] + stearoyl-CoA [peroxisome]. fatty acyl-CoA transport via ABC system (C18:0), encoded by PXA2 and PXA1.
- H2O [peroxisome] + stearoyl-CoA [peroxisome] + 0.01462 prot_P41903 [cytoplasm] => coenzyme A [peroxisome] + H+ [peroxisome] + stearate [peroxisome]. peroxisomal acyl-CoA thioesterase (No1), encoded by TES1.
- AMP [peroxisome] + diphosphate [peroxisome] + stearoyl-CoA [peroxisome] + 0.00079271 prot_P39518 [cytoplasm] => ATP [peroxisome] + coenzyme A [peroxisome] + stearate [peroxisome]. fatty-acid--CoA ligase (octadecanoate), peroxisome (reversible) (No1), encoded by FAA2.
- stearoyl-CoA [cytoplasm] => stearoyl-CoA [endoplasmic reticulum membrane]. stearoyl-CoA transport, cytoplasm-ER membrane, no gene assigned.
- H+ [endoplasmic reticulum membrane] + stearoyl-CoA [endoplasmic reticulum membrane] + oxygen [endoplasmic reticulum membrane] + NADH [endoplasmic reticulum membrane] + 0.00079365 prot_P21147 [cytoplasm] => 2 H2O [endoplasmic reticulum membrane] + NAD [endoplasmic reticulum membrane] + oleoyl-CoA [endoplasmic reticulum membrane]. stearoyl-CoA desaturase (n-C18:0CoA -> n-C18:1CoA), ER membrane (No1), encoded by OLE1.
- oleoyl-CoA [endoplasmic reticulum membrane] => oleoyl-CoA [cytoplasm]. oleoyl-CoA transport, cytoplasm-ER membrane (reversible), no gene assigned.
- ATP [cytoplasm] + H2O [cytoplasm] + oleoyl-CoA [cytoplasm] => ADP [cytoplasm] + H+ [cytoplasm] + oleoyl-CoA [peroxisome] + phosphate [cytoplasm]. fatty acyl-CoA transport via ABC system (C18:1), encoded by PXA2 and PXA1.
- AMP [peroxisome] + diphosphate [peroxisome] + oleoyl-CoA [peroxisome] + 0.00079271 prot_P39518 [cytoplasm] => ATP [peroxisome] + coenzyme A [peroxisome] + oleate [peroxisome]. fatty-acid--CoA ligase (octadecenoate), peroxisome (reversible) (No1), encoded by FAA2.
- oleoyl-CoA [cytoplasm] => oleoyl-CoA [endoplasmic reticulum membrane]. oleoyl-CoA transport, cytoplasm-ER membrane, no gene assigned.
- oleoyl-CoA [endoplasmic reticulum membrane] + episterol [endoplasmic reticulum membrane] + 2.69e-08 prot_P25628 [cytoplasm] => coenzyme A [endoplasmic reticulum membrane] + episteryl oleate [endoplasmic reticulum membrane]. acyl-CoA:sterol acyltransferase (oleoyl-CoA:episterol), ER membrane (No1), encoded by ARE1.
- episteryl oleate [endoplasmic reticulum membrane] => episteryl oleate [lipid particle]. episteryl oleate transport, ER membrane-lipid particle, no gene assigned.
- episteryl oleate [lipid particle] => episteryl oleate [endoplasmic reticulum membrane]. episteryl oleate transport, ER membrane-lipid particle (reversible), no gene assigned.
- coenzyme A [endoplasmic reticulum membrane] + episteryl oleate [endoplasmic reticulum membrane] + 2.69e-08 prot_P25628 [cytoplasm] => oleoyl-CoA [endoplasmic reticulum membrane] + episterol [endoplasmic reticulum membrane]. acyl-CoA:sterol acyltransferase (oleoyl-CoA:episterol), ER membrane (reversible) (No1), encoded by ARE1.
- oleoyl-CoA [endoplasmic reticulum membrane] + fecosterol [endoplasmic reticulum membrane] + 2.69e-08 prot_P25628 [cytoplasm] => coenzyme A [endoplasmic reticulum membrane] + fecosteryl oleate [endoplasmic reticulum membrane]. acyl-CoA:sterol acyltransferase (oleoyl-CoA:fecosterol), ER membrane (No1), encoded by ARE1.
- fecosteryl oleate [endoplasmic reticulum membrane] => fecosteryl oleate [lipid particle]. fecosteryl oleate transport, ER membrane-lipid particle, no gene assigned.
- fecosteryl oleate [lipid particle] => fecosteryl oleate [endoplasmic reticulum membrane]. fecosteryl oleate transport, ER membrane-lipid particle (reversible), no gene assigned.
- coenzyme A [endoplasmic reticulum membrane] + fecosteryl oleate [endoplasmic reticulum membrane] + 2.69e-08 prot_P25628 [cytoplasm] => oleoyl-CoA [endoplasmic reticulum membrane] + fecosterol [endoplasmic reticulum membrane]. acyl-CoA:sterol acyltransferase (oleoyl-CoA:fecosterol), ER membrane (reversible) (No1), encoded by ARE1.
- oleoyl-CoA [endoplasmic reticulum membrane] + lanosterol [endoplasmic reticulum membrane] + 2.69e-08 prot_P25628 [cytoplasm] => coenzyme A [endoplasmic reticulum membrane] + lanosteryl oleate [endoplasmic reticulum membrane]. acyl-CoA:sterol acyltransferase (oleoyl-CoA:lanosterol), ER membrane (No1), encoded by ARE1.
- lanosteryl oleate [endoplasmic reticulum membrane] => lanosteryl oleate [lipid particle]. lanosteryl oleate transport, ER membrane-lipid particle, no gene assigned.
- lanosteryl oleate [lipid particle] => lanosteryl oleate [endoplasmic reticulum membrane]. lanosteryl oleate transport, ER membrane-lipid particle (reversible), no gene assigned.
- coenzyme A [endoplasmic reticulum membrane] + lanosteryl oleate [endoplasmic reticulum membrane] + 2.69e-08 prot_P25628 [cytoplasm] => oleoyl-CoA [endoplasmic reticulum membrane] + lanosterol [endoplasmic reticulum membrane]. acyl-CoA:sterol acyltransferase (oleoyl-CoA:lanosterol), ER membrane (reversible) (No1), encoded by ARE1.
- oleoyl-CoA [endoplasmic reticulum membrane] + zymosterol [endoplasmic reticulum membrane] + 2.69e-08 prot_P25628 [cytoplasm] => coenzyme A [endoplasmic reticulum membrane] + zymosteryl oleate [endoplasmic reticulum membrane]. acyl-CoA:sterol acyltransferase (oleoyl-CoA:zymosterol), ER membrane (No1), encoded by ARE1.
- zymosteryl oleate [endoplasmic reticulum membrane] => zymosteryl oleate [lipid particle]. zymosteryl oleate transport, ER membrane-lipid particle, no gene assigned.
- zymosteryl oleate [lipid particle] => zymosteryl oleate [endoplasmic reticulum membrane]. zymosteryl oleate transport, ER membrane-lipid particle (reversible), no gene assigned.
- zymosteryl oleate [endoplasmic reticulum membrane] => zymosteryl oleate [cell envelope]. zymosteryl oleate transport, ER membrane-cell envelope, no gene assigned.
- zymosteryl oleate [cell envelope] => zymosteryl oleate [endoplasmic reticulum membrane]. zymosteryl oleate transport, ER membrane-cell envelope (reversible), no gene assigned.
- coenzyme A [endoplasmic reticulum membrane] + zymosteryl oleate [endoplasmic reticulum membrane] + 2.69e-08 prot_P25628 [cytoplasm] => oleoyl-CoA [endoplasmic reticulum membrane] + zymosterol [endoplasmic reticulum membrane]. acyl-CoA:sterol acyltransferase (oleoyl-CoA:zymosterol), ER membrane (reversible) (No1), encoded by ARE1.
- oleoyl-CoA [endoplasmic reticulum membrane] + glycerol 3-phosphate [endoplasmic reticulum membrane] + 0.0030259 prot_P36148 [cytoplasm] => coenzyme A [endoplasmic reticulum membrane] + 1-acyl-sn-glycerol 3-phosphate (18:1) [endoplasmic reticulum membrane]. glycerol-3-phosphate acyltransferase (18:1), ER membrane (No1), encoded by GPT2.
- palmitoleoyl-CoA(4-) [endoplasmic reticulum membrane] + 1-acyl-sn-glycerol 3-phosphate (18:1) [endoplasmic reticulum membrane] + 8.2305e-06 prot_Q08548 [cytoplasm] => coenzyme A [endoplasmic reticulum membrane] + phosphatidate (1-18:1, 2-16:1) [endoplasmic reticulum membrane]. 1-acyl-sn-glycerol-3-phosphate acyltransferase (1-18:1, 2-16:1), ER membrane (No1), encoded by ALE1.
- H+ [endoplasmic reticulum membrane] + phosphatidate (1-18:1, 2-16:1) [endoplasmic reticulum membrane] + CTP [endoplasmic reticulum membrane] + 3.1141e-05 prot_P38221 [cytoplasm] => diphosphate [endoplasmic reticulum membrane] + CDP-diacylglycerol (1-18:1, 2-16:1) [endoplasmic reticulum membrane]. CDP-diacylglycerol synthase (1-18:1, 2-16:1), ER membrane (No1), encoded by CDS1.
- CDP-diacylglycerol (1-18:1, 2-16:1) [endoplasmic reticulum membrane] + L-serine [endoplasmic reticulum membrane] + 8.547e-07 prot_P08456 [cytoplasm] => H+ [endoplasmic reticulum membrane] + CMP [endoplasmic reticulum membrane] + phosphatidyl-L-serine (1-18:1, 2-16:1) [endoplasmic reticulum membrane]. PS synthase (1-18:1, 2-16:1), ER membrane (No1), encoded by CHO1.
- phosphatidyl-L-serine (1-18:1, 2-16:1) [endoplasmic reticulum membrane] => 0.760002 phosphatidyl-L-serine backbone [endoplasmic reticulum membrane] + 0.254413 C16:1 chain [cytoplasm] + 0.282467 C18:1 chain [cytoplasm]. phosphatidyl-L-serine (1-18:1, 2-16:1) [endoplasmic reticulum membrane] SLIME rxn, no gene assigned.
- phosphatidyl-L-serine (1-18:1, 2-16:1) [endoplasmic reticulum membrane] => phosphatidyl-L-serine (1-18:1, 2-16:1) [mitochondrial membrane]. phosphatidyl-L-serine (1-18:1, 2-16:1) transport, ER membrane-mitochondrial membrane, no gene assigned.
- phosphatidyl-L-serine (1-18:1, 2-16:1) [mitochondrial membrane] => phosphatidyl-L-serine (1-18:1, 2-16:1) [endoplasmic reticulum membrane]. phosphatidyl-L-serine (1-18:1, 2-16:1) transport, ER membrane-mitochondrial membrane (reversible), no gene assigned.
- phosphatidyl-L-serine (1-18:1, 2-16:1) [endoplasmic reticulum membrane] => phosphatidyl-L-serine (1-18:1, 2-16:1) [vacuolar membrane]. phosphatidyl-L-serine (1-18:1, 2-16:1) transport, ER membrane-vacuolar membrane, no gene assigned.
- phosphatidyl-L-serine (1-18:1, 2-16:1) [vacuolar membrane] => phosphatidyl-L-serine (1-18:1, 2-16:1) [endoplasmic reticulum membrane]. phosphatidyl-L-serine (1-18:1, 2-16:1) transport, ER membrane-vacuolar membrane (reversible), no gene assigned.
- phosphatidyl-L-serine (1-18:1, 2-16:1) [endoplasmic reticulum membrane] + 2.1786e-06 prot_P40527 [cytoplasm] => phosphatidyl-L-serine (1-18:1, 2-16:1) [cell envelope]. phosphatidyl-L-serine (1-18:1, 2-16:1) transport, ER membrane-cell envelope (No1), encoded by NEO1.
- phosphatidyl-L-serine (1-18:1, 2-16:1) [cell envelope] + 2.1786e-06 prot_P40527 [cytoplasm] => phosphatidyl-L-serine (1-18:1, 2-16:1) [endoplasmic reticulum membrane]. phosphatidyl-L-serine (1-18:1, 2-16:1) transport, ER membrane-cell envelope (reversible) (No1), encoded by NEO1.
- H+ [vacuolar membrane] + phosphatidyl-L-serine (1-18:1, 2-16:1) [vacuolar membrane] + 0.0052083 prot_P53037 [cytoplasm] => carbon dioxide [vacuolar membrane] + phosphatidylethanolamine (1-18:1, 2-16:1) [vacuolar membrane]. PS decarboxylase (1-18:1, 2-16:1), vacuolar membrane (No1), encoded by PSD2.
- H+ [mitochondrial membrane] + phosphatidyl-L-serine (1-18:1, 2-16:1) [mitochondrial membrane] + 0.0052083 prot_P39006 [cytoplasm] => carbon dioxide [mitochondrial membrane] + phosphatidylethanolamine (1-18:1, 2-16:1) [mitochondrial membrane]. PS decarboxylase (1-18:1, 2-16:1), mitochondrial membrane (No1), encoded by PSD1.
- CDP-diacylglycerol (1-18:1, 2-16:1) [endoplasmic reticulum membrane] + myo-inositol [endoplasmic reticulum membrane] + 0.00061275 prot_P06197 [cytoplasm] => H+ [endoplasmic reticulum membrane] + CMP [endoplasmic reticulum membrane] + 1-phosphatidyl-1D-myo-inositol (1-18:1, 2-16:1) [endoplasmic reticulum membrane]. PI synthase (1-18:1, 2-16:1), ER membrane (No1), encoded by PIS1.
- 1-phosphatidyl-1D-myo-inositol (1-18:1, 2-16:1) [endoplasmic reticulum membrane] => 1-phosphatidyl-1D-myo-inositol (1-18:1, 2-16:1) [Golgi membrane]. 1-phosphatidyl-1D-myo-inositol (1-18:1, 2-16:1) transport, ER membrane-Golgi membrane, no gene assigned.
- 1-phosphatidyl-1D-myo-inositol (1-18:1, 2-16:1) [Golgi membrane] => 1-phosphatidyl-1D-myo-inositol (1-18:1, 2-16:1) [endoplasmic reticulum membrane]. 1-phosphatidyl-1D-myo-inositol (1-18:1, 2-16:1) transport, ER membrane-Golgi membrane (reversible), no gene assigned.
- 1-phosphatidyl-1D-myo-inositol (1-18:1, 2-16:1) [endoplasmic reticulum membrane] => 1-phosphatidyl-1D-myo-inositol (1-18:1, 2-16:1) [vacuolar membrane]. 1-phosphatidyl-1D-myo-inositol (1-18:1, 2-16:1) transport, ER membrane-vacuolar membrane, no gene assigned.
- 1-phosphatidyl-1D-myo-inositol (1-18:1, 2-16:1) [vacuolar membrane] => 1-phosphatidyl-1D-myo-inositol (1-18:1, 2-16:1) [endoplasmic reticulum membrane]. 1-phosphatidyl-1D-myo-inositol (1-18:1, 2-16:1) transport, ER membrane-vacuolar membrane (reversible), no gene assigned.
- 1-phosphatidyl-1D-myo-inositol (1-18:1, 2-16:1) [endoplasmic reticulum membrane] => 1-phosphatidyl-1D-myo-inositol (1-18:1, 2-16:1) [cell envelope]. 1-phosphatidyl-1D-myo-inositol (1-18:1, 2-16:1) transport, ER membrane-cell envelope, no gene assigned.
- 1-phosphatidyl-1D-myo-inositol (1-18:1, 2-16:1) [cell envelope] => 1-phosphatidyl-1D-myo-inositol (1-18:1, 2-16:1) [endoplasmic reticulum membrane]. 1-phosphatidyl-1D-myo-inositol (1-18:1, 2-16:1) transport, ER membrane-cell envelope (reversible), no gene assigned.
- 1-phosphatidyl-1D-myo-inositol (1-18:1, 2-16:1) [endoplasmic reticulum membrane] => 1-phosphatidyl-1D-myo-inositol (1-18:1, 2-16:1) [nucleus]. 1-phosphatidyl-1D-myo-inositol (1-18:1, 2-16:1) transport, ER membrane-nucleus, no gene assigned.
- 1-phosphatidyl-1D-myo-inositol (1-18:1, 2-16:1) [nucleus] => 1-phosphatidyl-1D-myo-inositol (1-18:1, 2-16:1) [endoplasmic reticulum membrane]. 1-phosphatidyl-1D-myo-inositol (1-18:1, 2-16:1) transport, ER membrane-nucleus (reversible), no gene assigned.
- 1-phosphatidyl-1D-myo-inositol (1-18:1, 2-16:1) [endoplasmic reticulum membrane] => 1-phosphatidyl-1D-myo-inositol (1-18:1, 2-16:1) [cytoplasm]. 1-phosphatidyl-1D-myo-inositol (1-18:1, 2-16:1) transport, cytoplasm-ER membrane (reversible), no gene assigned.
- 1-phosphatidyl-1D-myo-inositol (1-18:1, 2-16:1) [cytoplasm] => 1-phosphatidyl-1D-myo-inositol (1-18:1, 2-16:1) [endoplasmic reticulum membrane]. 1-phosphatidyl-1D-myo-inositol (1-18:1, 2-16:1) transport, cytoplasm-ER membrane, no gene assigned.
- ATP [nucleus] + 1-phosphatidyl-1D-myo-inositol (1-18:1, 2-16:1) [nucleus] + 0.00010028 prot_P39104 [cytoplasm] => ADP [nucleus] + H+ [nucleus] + 1-phosphatidyl-1D-myo-inositol 4-phosphate (1-18:1, 2-16:1) [nucleus]. phosphatidylinositol 4-kinase (1-18:1, 2-16:1), nucleus (No1), encoded by PIK1.
- ATP [nucleus] + 1-phosphatidyl-1D-myo-inositol 4-phosphate (1-18:1, 2-16:1) [nucleus] + 0.00015525 prot_P38994 [cytoplasm] => ADP [nucleus] + H+ [nucleus] + 1-phosphatidyl-1D-myo-inositol 4,5-bisphosphate (1-18:1, 2-16:1) [nucleus]. PI 4-P 5-kinase (1-18:1, 2-16:1), nucleus (No1), encoded by MSS4.
- 1-phosphatidyl-1D-myo-inositol 4,5-bisphosphate (1-18:1, 2-16:1) [nucleus] => 1-phosphatidyl-1D-myo-inositol 4,5-bisphosphate (1-18:1, 2-16:1) [cytoplasm]. 1-phosphatidyl-1D-myo-inositol 4,5-bisphosphate (1-18:1, 2-16:1) transport, nucleus-cytoplasm, no gene assigned.
- 1-phosphatidyl-1D-myo-inositol 4,5-bisphosphate (1-18:1, 2-16:1) [cytoplasm] => 1-phosphatidyl-1D-myo-inositol 4,5-bisphosphate (1-18:1, 2-16:1) [cell envelope]. 1-phosphatidyl-1D-myo-inositol 4,5-bisphosphate (1-18:1, 2-16:1) transport, cell envelope-cytoplasm (reversible), no gene assigned.
- 1-phosphatidyl-1D-myo-inositol 4,5-bisphosphate (1-18:1, 2-16:1) [cell envelope] => 1-phosphatidyl-1D-myo-inositol 4,5-bisphosphate (1-18:1, 2-16:1) [cytoplasm]. 1-phosphatidyl-1D-myo-inositol 4,5-bisphosphate (1-18:1, 2-16:1) transport, cell envelope-cytoplasm, no gene assigned.
- 1-phosphatidyl-1D-myo-inositol 4,5-bisphosphate (1-18:1, 2-16:1) [cytoplasm] => 1-phosphatidyl-1D-myo-inositol 4,5-bisphosphate (1-18:1, 2-16:1) [nucleus]. 1-phosphatidyl-1D-myo-inositol 4,5-bisphosphate (1-18:1, 2-16:1) transport, nucleus-cytoplasm (reversible), no gene assigned.
- H2O [nucleus] + 1-phosphatidyl-1D-myo-inositol 4,5-bisphosphate (1-18:1, 2-16:1) [nucleus] + 3.2023e-07 prot_P32383 [cytoplasm] => 1D-myo-inositol 1,4,5-trisphosphate [nucleus] + H+ [nucleus] + diglyceride (1-18:1, 2-16:1) [nucleus]. PI 4,5-P2 phospholipase C (1-18:1, 2-16:1), nucleus (No1), encoded by PLC1.
- diglyceride (1-18:1, 2-16:1) [nucleus] => diglyceride (1-18:1, 2-16:1) [cytoplasm]. diglyceride (1-18:1, 2-16:1) transport, nucleus-cytoplasm, no gene assigned.
- diglyceride (1-18:1, 2-16:1) [cytoplasm] => diglyceride (1-18:1, 2-16:1) [lipid particle]. diglyceride (1-18:1, 2-16:1) transport, cytoplasm-lipid particle, no gene assigned.
- diglyceride (1-18:1, 2-16:1) [lipid particle] => diglyceride (1-18:1, 2-16:1) [cytoplasm]. diglyceride (1-18:1, 2-16:1) transport, cytoplasm-lipid particle (reversible), no gene assigned.
- diglyceride (1-18:1, 2-16:1) [cytoplasm] => diglyceride (1-18:1, 2-16:1) [nucleus]. diglyceride (1-18:1, 2-16:1) transport, nucleus-cytoplasm (reversible), no gene assigned.
- diglyceride (1-18:1, 2-16:1) [cytoplasm] => diglyceride (1-18:1, 2-16:1) [mitochondrial membrane]. diglyceride (1-18:1, 2-16:1) transport, mitochondrial membrane-cytoplasm (reversible), no gene assigned.
- diglyceride (1-18:1, 2-16:1) [mitochondrial membrane] => diglyceride (1-18:1, 2-16:1) [cytoplasm]. diglyceride (1-18:1, 2-16:1) transport, mitochondrial membrane-cytoplasm, no gene assigned.
- palmitoyl-CoA [lipid particle] + diglyceride (1-18:1, 2-16:1) [lipid particle] + 0.00030193 prot_Q08650 [cytoplasm] => coenzyme A [lipid particle] + triglyceride (1-18:1, 2-16:1, 3-16:0) [lipid particle]. diacylglycerol acyltransferase (1-18:1, 2-16:1, 3-16:0), lipid particle (No1), encoded by DGA1.
- triglyceride (1-18:1, 2-16:1, 3-16:0) [lipid particle] => triglyceride (1-18:1, 2-16:1, 3-16:0) [endoplasmic reticulum membrane]. TAG (1-18:1, 2-16:1, 3-16:0) transport, ER membrane-lipid particle (reversible), no gene assigned.
- triglyceride (1-18:1, 2-16:1, 3-16:0) [endoplasmic reticulum membrane] => 0.831358 triglyceride backbone [endoplasmic reticulum membrane] + 0.256429 C16:0 chain [cytoplasm] + 0.254413 C16:1 chain [cytoplasm] + 0.282467 C18:1 chain [cytoplasm]. triglyceride (1-18:1, 2-16:1, 3-16:0) [endoplasmic reticulum membrane] SLIME rxn, no gene assigned.
- triglyceride (1-18:1, 2-16:1, 3-16:0) [endoplasmic reticulum membrane] => triglyceride (1-18:1, 2-16:1, 3-16:0) [lipid particle]. TAG (1-18:1, 2-16:1, 3-16:0) transport, ER membrane-lipid particle, no gene assigned.
- palmitoleoyl-CoA(4-) [lipid particle] + diglyceride (1-18:1, 2-16:1) [lipid particle] + 0.00030193 prot_Q08650 [cytoplasm] => coenzyme A [lipid particle] + triglyceride (1-18:1, 2-16:1, 3-16:1) [lipid particle]. diacylglycerol acyltransferase (1-18:1, 2-16:1, 3-16:1), lipid particle (No1), encoded by DGA1.
- stearoyl-CoA [lipid particle] + diglyceride (1-18:1, 2-16:1) [lipid particle] + 0.00030193 prot_Q08650 [cytoplasm] => coenzyme A [lipid particle] + triglyceride (1-18:1, 2-16:1, 3-18:0) [lipid particle]. diacylglycerol acyltransferase (1-18:1, 2-16:1, 3-18:0), lipid particle (No1), encoded by DGA1.
- triglyceride (1-18:1, 2-16:1, 3-18:0) [lipid particle] => triglyceride (1-18:1, 2-16:1, 3-18:0) [endoplasmic reticulum membrane]. TAG (1-18:1, 2-16:1, 3-18:0) transport, ER membrane-lipid particle (reversible), no gene assigned.
- triglyceride (1-18:1, 2-16:1, 3-18:0) [endoplasmic reticulum membrane] => 0.859411 triglyceride backbone [endoplasmic reticulum membrane] + 0.254413 C16:1 chain [cytoplasm] + 0.284483 C18:0 chain [cytoplasm] + 0.282467 C18:1 chain [cytoplasm]. triglyceride (1-18:1, 2-16:1, 3-18:0) [endoplasmic reticulum membrane] SLIME rxn, no gene assigned.
- triglyceride (1-18:1, 2-16:1, 3-18:0) [endoplasmic reticulum membrane] => triglyceride (1-18:1, 2-16:1, 3-18:0) [lipid particle]. TAG (1-18:1, 2-16:1, 3-18:0) transport, ER membrane-lipid particle, no gene assigned.
- oleoyl-CoA [lipid particle] + diglyceride (1-18:1, 2-16:1) [lipid particle] + 0.00030193 prot_Q08650 [cytoplasm] => coenzyme A [lipid particle] + triglyceride (1-18:1, 2-16:1, 3-18:1) [lipid particle]. diacylglycerol acyltransferase (1-18:1, 2-16:1, 3-18:1), lipid particle (No1), encoded by DGA1.
- diglyceride (1-18:1, 2-16:1) [lipid particle] + H2O [lipid particle] + 2.2584e-05 prot_P40308 [cytoplasm] => H+ [lipid particle] + palmitoleate [lipid particle] + 1-monoglyceride (18:1) [lipid particle]. DAG lipase (1-18:1, 2-16:1), lipid particle (No1), encoded by TGL3.
- palmitoleate [lipid particle] => palmitoleate [cytoplasm]. hexadecenoate (n-C16:1) transport, cytoplasm-lipid particle (reversible), no gene assigned.
- palmitoleate [cytoplasm] => palmitoleate [peroxisome]. fatty acid transport, no gene assigned.
- palmitoleate [peroxisome] => palmitoleate [cytoplasm]. fatty acid transport (reversible), no gene assigned.
- palmitoleate [cytoplasm] => palmitoleate [endoplasmic reticulum membrane]. palmitoleate transport, cytoplasm-ER membrane, no gene assigned.
- palmitoleate [endoplasmic reticulum membrane] => palmitoleate [cytoplasm]. palmitoleate transport, cytoplasm-ER membrane (reversible), no gene assigned.
- palmitoleate [cytoplasm] => palmitoleate [lipid particle]. hexadecenoate (n-C16:1) transport, cytoplasm-lipid particle, no gene assigned.
- palmitoleate [cytoplasm] => palmitoleate [extracellular]. hexadecenoate (n-C16:1) transport (reversible), no gene assigned.
- palmitoleate [extracellular] => palmitoleate [cytoplasm]. hexadecenoate (n-C16:1) transport, no gene assigned.
- palmitoleate [cytoplasm] => palmitoleate [cell envelope]. palmitoleate transport, cell envelope-cytoplasm (reversible), no gene assigned.
- palmitoleate [cell envelope] => palmitoleate [cytoplasm]. palmitoleate transport, cell envelope-cytoplasm, no gene assigned.
- ATP [peroxisome] + coenzyme A [peroxisome] + palmitoleate [peroxisome] + 0.0095785 prot_P39518 [cytoplasm] => AMP [peroxisome] + diphosphate [peroxisome] + palmitoleoyl-CoA(4-) [peroxisome]. fatty-acid--CoA ligase (hexadecenoate), peroxisome (No1), encoded by FAA2.
- H2O [peroxisome] + palmitoleoyl-CoA(4-) [peroxisome] + 3.1214e-06 prot_P41903 [cytoplasm] => coenzyme A [peroxisome] + H+ [peroxisome] + palmitoleate [peroxisome]. peroxisomal acyl-CoA thioesterase (16:1) (No1), encoded by TES1.
- oxygen [peroxisome] + palmitoleoyl-CoA(4-) [peroxisome] + 3.2337e-05 prot_P13711 [cytoplasm] => hydrogen peroxide [peroxisome] + trans-2,cis-9-hexadecadienoyl-CoA [peroxisome]. acyl-CoA oxidase (palmitoleoyl-CoA) (No1), encoded by POX1.
- H2O [peroxisome] + trans-2,cis-9-hexadecadienoyl-CoA [peroxisome] + 7.1592e-07 prot_Q02207 [cytoplasm] => (R)-3-hydroxy-cis-hexadec-9-enoyl-CoA [peroxisome]. 2-enoyl-CoA hydratase (3-hydroxy-cis-hexadec-9-enoyl-CoA) (No1), encoded by FOX2.
- NAD [peroxisome] + (R)-3-hydroxy-cis-hexadec-9-enoyl-CoA [peroxisome] + 7.1592e-07 prot_Q02207 [cytoplasm] => H+ [peroxisome] + NADH [peroxisome] + 3-oxo-cis-hexadec-9-enoyl-CoA [peroxisome]. 3-hydroxyacyl-CoA dehydrogenase (3-oxo-cis-hexadec-9-enoyl-CoA) (No1), encoded by FOX2.
- coenzyme A [peroxisome] + 3-oxo-cis-hexadec-9-enoyl-CoA [peroxisome] + 1.8769e-05 prot_P27796 [cytoplasm] => acetyl-CoA [peroxisome] + cis-tetradec-7-enoyl-CoA [peroxisome]. acetyl-CoA C-acyltransferase (cis-tetradec-7-enoyl-CoA) (No1), encoded by POT1.
- oxygen [peroxisome] + cis-tetradec-7-enoyl-CoA [peroxisome] + 3.2337e-05 prot_P13711 [cytoplasm] => hydrogen peroxide [peroxisome] + trans-2,cis-7-tetradecadienoyl-CoA [peroxisome]. acyl-CoA oxidase (cis-tetradec-7-enoyl-CoA) (No1), encoded by POX1.
- H2O [peroxisome] + trans-2,cis-7-tetradecadienoyl-CoA [peroxisome] + 7.1592e-07 prot_Q02207 [cytoplasm] => (R)-3-hydroxy-cis-tetradec-7-enoyl-CoA [peroxisome]. 2-enoyl-CoA hydratase (3-hydroxy-cis-tetradec-7-enoyl-CoA) (No1), encoded by FOX2.